Pathway: Fatty acid metabolism - Herbaspirillum frisingense
KEGG pathway hfr01212
Organism: Herbaspirillum frisingense (Prokaryotes > Bacteria > Betaproteobacteria > Herbaspirillum)
The steps and any description are KEGG's general ones. This genome's genes are matched to them by orthology.
Class: Pathway map

Fatty acid biosynthesis, elongation (module M00083, complete in this genome):
1) Acetyl-[acyl-carrier protein] + Malonyl-[acyl-carrier protein] => Acetoacetyl-[acp]. Acetyl-[acyl-carrier protein] + Malonyl-[acyl-carrier protein] <=> Acetoacetyl-[acp] + CO2 + Acyl-carrier protein (R04355, EC 2.3.1.179). Catalysed by 3-oxoacyl-[acyl-carrier-protein] synthase II: fabF (G5S34_10625).
2) Acetoacetyl-[acp] => (3R)-3-Hydroxybutanoyl-[acyl-carrier protein]. (3R)-3-Hydroxybutanoyl-[acyl-carrier protein] + NADP+ <=> Acetoacetyl-[acp] + NADPH + H+ (R04533, EC 1.1.1.100). Catalysed by 3-oxoacyl-[acyl-carrier protein] reductase: fabG (G5S34_04715), G5S34_06485, G5S34_06970, G5S34_07710, fabG (G5S34_10615), G5S34_14685, G5S34_18210, G5S34_20260, G5S34_20835, G5S34_21250, G5S34_23475.
3) (3R)-3-Hydroxybutanoyl-[acyl-carrier protein] => But-2-enoyl-[acyl-carrier protein]. (3R)-3-Hydroxybutanoyl-[acyl-carrier protein] <=> But-2-enoyl-[acyl-carrier protein] + H2O (R04428, EC 4.2.1.59). Catalysed by 3-hydroxyacyl-[acyl-carrier-protein] dehydratase: fabZ (G5S34_11920).
4) But-2-enoyl-[acyl-carrier protein] => Butyryl-[acp]. Butyryl-[acp] + NAD+ <=> But-2-enoyl-[acyl-carrier protein] + NADH + H+ (R04429, EC 1.3.1.9). Catalysed by enoyl-[acyl-carrier protein] reductase I: fabI (G5S34_18805). Alternatively: Butyryl-[acp] + NADP+ <=> But-2-enoyl-[acyl-carrier protein] + NADPH + H+ (R04430, EC 1.3.1.10). Catalysed by enoyl-[acyl-carrier protein] reductase I: fabI.
5) Butyryl-[acp] + Malonyl-[acyl-carrier protein] => 3-Oxohexanoyl-[acp]. Butyryl-[acp] + Malonyl-[acyl-carrier protein] <=> 3-Oxohexanoyl-[acp] + CO2 + Acyl-carrier protein (R04952, EC 2.3.1.179). Catalysed by 3-oxoacyl-[acyl-carrier-protein] synthase II: fabF.
6) 3-Oxohexanoyl-[acp] => (3R)-3-Hydroxyhexanoyl-[acyl-carrier protein]. (3R)-3-Hydroxyhexanoyl-[acyl-carrier protein] + NADP+ <=> 3-Oxohexanoyl-[acp] + NADPH + H+ (R04953, EC 1.1.1.100). Catalysed by 3-oxoacyl-[acyl-carrier protein] reductase: fabG, G5S34_06485, G5S34_06970, G5S34_07710, G5S34_14685, G5S34_18210, G5S34_20260, G5S34_20835, G5S34_21250, G5S34_23475.
7) (3R)-3-Hydroxyhexanoyl-[acyl-carrier protein] => trans-Hex-2-enoyl-[acp]. (3R)-3-Hydroxyhexanoyl-[acyl-carrier protein] <=> trans-Hex-2-enoyl-[acp] + H2O (R04954, EC 4.2.1.59). Catalysed by 3-hydroxyacyl-[acyl-carrier-protein] dehydratase: fabZ.
8) trans-Hex-2-enoyl-[acp] => Hexanoyl-[acp]. Hexanoyl-[acp] + NAD+ <=> trans-Hex-2-enoyl-[acp] + NADH + H+ (R04955, EC 1.3.1.9). Catalysed by enoyl-[acyl-carrier protein] reductase I: fabI. Alternatively: Hexanoyl-[acp] + NADP+ <=> trans-Hex-2-enoyl-[acp] + NADPH + H+ (R04956, EC 1.3.1.10). Catalysed by enoyl-[acyl-carrier protein] reductase I: fabI.
9) Hexanoyl-[acp] + Malonyl-[acyl-carrier protein] => 3-Oxooctanoyl-[acp]. Hexanoyl-[acp] + Malonyl-[acyl-carrier protein] <=> 3-Oxooctanoyl-[acp] + CO2 + Acyl-carrier protein (R04957, EC 2.3.1.179). Catalysed by 3-oxoacyl-[acyl-carrier-protein] synthase II: fabF.
10) 3-Oxooctanoyl-[acp] => (3R)-3-Hydroxyoctanoyl-[acyl-carrier protein]. (3R)-3-Hydroxyoctanoyl-[acyl-carrier protein] + NADP+ <=> 3-Oxooctanoyl-[acp] + NADPH + H+ (R04536, EC 1.1.1.100). Catalysed by 3-oxoacyl-[acyl-carrier protein] reductase: fabG, G5S34_06485, G5S34_06970, G5S34_07710, G5S34_14685, G5S34_18210, G5S34_20260, G5S34_20835, G5S34_21250, G5S34_23475.
11) (3R)-3-Hydroxyoctanoyl-[acyl-carrier protein] => trans-Oct-2-enoyl-[acp]. (3R)-3-Hydroxyoctanoyl-[acyl-carrier protein] <=> trans-Oct-2-enoyl-[acp] + H2O (R04537, EC 4.2.1.59). Catalysed by 3-hydroxyacyl-[acyl-carrier-protein] dehydratase: fabZ.
12) trans-Oct-2-enoyl-[acp] => Octanoyl-[acp]. Octanoyl-[acp] + NAD+ <=> trans-Oct-2-enoyl-[acp] + NADH + H+ (R04958, EC 1.3.1.9). Catalysed by enoyl-[acyl-carrier protein] reductase I: fabI. Alternatively: Octanoyl-[acp] + NADP+ <=> trans-Oct-2-enoyl-[acp] + NADPH + H+ (R04959, EC 1.3.1.10). Catalysed by enoyl-[acyl-carrier protein] reductase I: fabI.
13) Octanoyl-[acp] + Malonyl-[acyl-carrier protein] => 3-Oxodecanoyl-[acp]. Octanoyl-[acp] + Malonyl-[acyl-carrier protein] <=> 3-Oxodecanoyl-[acp] + CO2 + Acyl-carrier protein (R04960, EC 2.3.1.179). Catalysed by 3-oxoacyl-[acyl-carrier-protein] synthase II: fabF.
14) 3-Oxodecanoyl-[acp] => (3R)-3-Hydroxydecanoyl-[acyl-carrier protein]. (3R)-3-Hydroxydecanoyl-[acyl-carrier protein] + NADP+ <=> 3-Oxodecanoyl-[acp] + NADPH (R04534, EC 1.1.1.100). Catalysed by 3-oxoacyl-[acyl-carrier protein] reductase: fabG, G5S34_06485, G5S34_06970, G5S34_07710, G5S34_14685, G5S34_18210, G5S34_20260, G5S34_20835, G5S34_21250, G5S34_23475.
15) (3R)-3-Hydroxydecanoyl-[acyl-carrier protein] => trans-Dec-2-enoyl-[acp]. (3R)-3-Hydroxydecanoyl-[acyl-carrier protein] <=> trans-Dec-2-enoyl-[acp] + H2O (R04535, EC 4.2.1.59). Catalysed by 3-hydroxyacyl-[acyl-carrier-protein] dehydratase: fabZ.
16) trans-Dec-2-enoyl-[acp] => Decanoyl-[acp]. Decanoyl-[acp] + NAD+ <=> trans-Dec-2-enoyl-[acp] + NADH + H+ (R04961, EC 1.3.1.9). Catalysed by enoyl-[acyl-carrier protein] reductase I: fabI. Alternatively: Decanoyl-[acp] + NADP+ <=> trans-Dec-2-enoyl-[acp] + NADPH + H+ (R04962, EC 1.3.1.10). Catalysed by enoyl-[acyl-carrier protein] reductase I: fabI.
17) Decanoyl-[acp] + Malonyl-[acyl-carrier protein] => 3-Oxododecanoyl-[acp]. Decanoyl-[acp] + Malonyl-[acyl-carrier protein] <=> 3-Oxododecanoyl-[acp] + CO2 + Acyl-carrier protein (R04963, EC 2.3.1.179). Catalysed by 3-oxoacyl-[acyl-carrier-protein] synthase II: fabF.
18) 3-Oxododecanoyl-[acp] => (3R)-3-Hydroxydodecanoyl-[acyl-carrier protein]. (3R)-3-Hydroxydodecanoyl-[acyl-carrier protein] + NADP+ <=> 3-Oxododecanoyl-[acp] + NADPH + H+ (R04964, EC 1.1.1.100). Catalysed by 3-oxoacyl-[acyl-carrier protein] reductase: fabG, G5S34_06485, G5S34_06970, G5S34_07710, G5S34_14685, G5S34_18210, G5S34_20260, G5S34_20835, G5S34_21250, G5S34_23475.
19) (3R)-3-Hydroxydodecanoyl-[acyl-carrier protein] => trans-Dodec-2-enoyl-[acp]. (3R)-3-Hydroxydodecanoyl-[acyl-carrier protein] <=> trans-Dodec-2-enoyl-[acp] + H2O (R04965, EC 4.2.1.59). Catalysed by 3-hydroxyacyl-[acyl-carrier-protein] dehydratase: fabZ.
20) trans-Dodec-2-enoyl-[acp] => Dodecanoyl-[acyl-carrier protein]. Dodecanoyl-[acyl-carrier protein] + NAD+ <=> trans-Dodec-2-enoyl-[acp] + NADH + H+ (R04724, EC 1.3.1.9). Catalysed by enoyl-[acyl-carrier protein] reductase I: fabI. Alternatively: Dodecanoyl-[acyl-carrier protein] + NADP+ <=> trans-Dodec-2-enoyl-[acp] + NADPH + H+ (R04725, EC 1.3.1.10). Catalysed by enoyl-[acyl-carrier protein] reductase I: fabI.
21) Dodecanoyl-[acyl-carrier protein] + Malonyl-[acyl-carrier protein] => 3-Oxotetradecanoyl-[acp]. Dodecanoyl-[acyl-carrier protein] + Malonyl-[acyl-carrier protein] <=> 3-Oxotetradecanoyl-[acp] + CO2 + Acyl-carrier protein (R04726, EC 2.3.1.179). Catalysed by 3-oxoacyl-[acyl-carrier-protein] synthase II: fabF.
22) 3-Oxotetradecanoyl-[acp] => (3R)-3-Hydroxytetradecanoyl-[acyl-carrier protein]. (3R)-3-Hydroxytetradecanoyl-[acyl-carrier protein] + NADP+ <=> 3-Oxotetradecanoyl-[acp] + NADPH + H+ (R04566, EC 1.1.1.100). Catalysed by 3-oxoacyl-[acyl-carrier protein] reductase: fabG, G5S34_06485, G5S34_06970, G5S34_07710, G5S34_14685, G5S34_18210, G5S34_20260, G5S34_20835, G5S34_21250, G5S34_23475.
23) (3R)-3-Hydroxytetradecanoyl-[acyl-carrier protein] => trans-Tetradec-2-enoyl-[acp]. (3R)-3-Hydroxytetradecanoyl-[acyl-carrier protein] <=> trans-Tetradec-2-enoyl-[acp] + H2O (R04568, EC 4.2.1.59). Catalysed by 3-hydroxyacyl-[acyl-carrier-protein] dehydratase: fabZ.
24) trans-Tetradec-2-enoyl-[acp] => Tetradecanoyl-[acp]. Tetradecanoyl-[acp] + NAD+ <=> trans-Tetradec-2-enoyl-[acp] + NADH + H+ (R04966, EC 1.3.1.9). Catalysed by enoyl-[acyl-carrier protein] reductase I: fabI. Alternatively: Tetradecanoyl-[acp] + NADP+ <=> trans-Tetradec-2-enoyl-[acp] + NADPH + H+ (R04967, EC 1.3.1.10). Catalysed by enoyl-[acyl-carrier protein] reductase I: fabI.
25) Tetradecanoyl-[acp] + Malonyl-[acyl-carrier protein] => 3-Oxohexadecanoyl-[acp]. Tetradecanoyl-[acp] + Malonyl-[acyl-carrier protein] <=> 3-Oxohexadecanoyl-[acp] + CO2 + Acyl-carrier protein (R04968, EC 2.3.1.179). Catalysed by 3-oxoacyl-[acyl-carrier-protein] synthase II: fabF.
26) 3-Oxohexadecanoyl-[acp] => (3R)-3-Hydroxypalmitoyl-[acyl-carrier protein]. (3R)-3-Hydroxypalmitoyl-[acyl-carrier protein] + NADP+ <=> 3-Oxohexadecanoyl-[acp] + NADPH + H+ (R04543, EC 1.1.1.100). Catalysed by 3-oxoacyl-[acyl-carrier protein] reductase: fabG, G5S34_06485, G5S34_06970, G5S34_07710, G5S34_14685, G5S34_18210, G5S34_20260, G5S34_20835, G5S34_21250, G5S34_23475.
27) (3R)-3-Hydroxypalmitoyl-[acyl-carrier protein] => trans-Hexadec-2-enoyl-[acp]. (3R)-3-Hydroxypalmitoyl-[acyl-carrier protein] <=> trans-Hexadec-2-enoyl-[acp] + H2O (R04544, EC 4.2.1.59). Catalysed by 3-hydroxyacyl-[acyl-carrier-protein] dehydratase: fabZ.
28) trans-Hexadec-2-enoyl-[acp] => Hexadecanoyl-[acp]. Hexadecanoyl-[acp] + NAD+ <=> trans-Hexadec-2-enoyl-[acp] + NADH + H+ (R04969, EC 1.3.1.9). Catalysed by enoyl-[acyl-carrier protein] reductase I: fabI. Alternatively: Hexadecanoyl-[acp] + NADP+ <=> trans-Hexadec-2-enoyl-[acp] + NADPH + H+ (R04970, EC 1.3.1.10). Catalysed by enoyl-[acyl-carrier protein] reductase I: fabI.

beta-Oxidation (module M00087, complete in this genome):
1) Palmitoyl-CoA => trans-Hexadec-2-enoyl-CoA. Palmitoyl-CoA + FAD <=> trans-Hexadec-2-enoyl-CoA + FADH2 (R01279, EC 1.3.8.7, 1.3.99.-). Catalysed by acyl-CoA dehydrogenase: G5S34_14665, G5S34_15245; acyl-CoA dehydrogenase: G5S34_19590.
2) trans-Hexadec-2-enoyl-CoA <=> (S)-3-Hydroxyhexadecanoyl-CoA. (S)-3-Hydroxyhexadecanoyl-CoA <=> trans-Hexadec-2-enoyl-CoA + H2O (R04738, EC 4.2.1.17). Catalysed by enoyl-CoA hydratase: G5S34_04790, G5S34_21200, G5S34_22180.
3) (S)-3-Hydroxyhexadecanoyl-CoA <=> 3-Oxopalmitoyl-CoA. (S)-3-Hydroxyhexadecanoyl-CoA + NAD+ <=> 3-Oxopalmitoyl-CoA + NADH + H+ (R04737, EC 1.1.1.35). Catalysed by 3-hydroxyacyl-CoA dehydrogenase: G5S34_01110.
4) 3-Oxopalmitoyl-CoA <=> Tetradecanoyl-CoA + Acetyl-CoA. Tetradecanoyl-CoA + Acetyl-CoA <=> CoA + 3-Oxopalmitoyl-CoA (R03991, EC 2.3.1.16). Catalysed by acetyl-CoA acyltransferase: G5S34_01120.
5) Tetradecanoyl-CoA => trans-Tetradec-2-enoyl-CoA. Tetradecanoyl-CoA + FAD <=> trans-Tetradec-2-enoyl-CoA + FADH2 (R03990, EC 1.3.8.7, 1.3.99.-). Catalysed by acyl-CoA dehydrogenase: G5S34_14665, G5S34_15245; acyl-CoA dehydrogenase: G5S34_19590.
6) trans-Tetradec-2-enoyl-CoA <=> (S)-3-Hydroxytetradecanoyl-CoA. (S)-3-Hydroxytetradecanoyl-CoA <=> trans-Tetradec-2-enoyl-CoA + H2O (R04740, EC 4.2.1.17). Catalysed by enoyl-CoA hydratase: G5S34_04790, G5S34_21200, G5S34_22180.
7) (S)-3-Hydroxytetradecanoyl-CoA <=> 3-Oxotetradecanoyl-CoA. (S)-3-Hydroxytetradecanoyl-CoA + NAD+ <=> 3-Oxotetradecanoyl-CoA + NADH (R04739, EC 1.1.1.35). Catalysed by 3-hydroxyacyl-CoA dehydrogenase: G5S34_01110.
8) 3-Oxotetradecanoyl-CoA <=> Lauroyl-CoA + Acetyl-CoA. Lauroyl-CoA + Acetyl-CoA <=> CoA + 3-Oxotetradecanoyl-CoA (R03858, EC 2.3.1.16). Catalysed by acetyl-CoA acyltransferase: G5S34_01120.
9) Lauroyl-CoA => 2-trans-Dodecenoyl-CoA. Lauroyl-CoA + FAD <=> 2-trans-Dodecenoyl-CoA + FADH2 (R03857, EC 1.3.8.7, 1.3.99.-). Catalysed by acyl-CoA dehydrogenase: G5S34_14665, G5S34_15245; acyl-CoA dehydrogenase: G5S34_19590.
10) 2-trans-Dodecenoyl-CoA <=> (S)-3-Hydroxydodecanoyl-CoA. (S)-3-Hydroxydodecanoyl-CoA <=> 2-trans-Dodecenoyl-CoA + H2O (R04170, EC 4.2.1.17). Catalysed by enoyl-CoA hydratase: G5S34_04790, G5S34_21200, G5S34_22180.
11) (S)-3-Hydroxydodecanoyl-CoA <=> 3-Oxododecanoyl-CoA. (S)-3-Hydroxydodecanoyl-CoA + NAD+ <=> 3-Oxododecanoyl-CoA + NADH + H+ (R04741, EC 1.1.1.35). Catalysed by 3-hydroxyacyl-CoA dehydrogenase: G5S34_01110.
12) 3-Oxododecanoyl-CoA <=> Decanoyl-CoA + Acetyl-CoA. Decanoyl-CoA + Acetyl-CoA <=> CoA + 3-Oxododecanoyl-CoA (R04742, EC 2.3.1.16). Catalysed by acetyl-CoA acyltransferase: G5S34_01120.
13) Decanoyl-CoA => trans-Dec-2-enoyl-CoA. Decanoyl-CoA + FAD <=> trans-Dec-2-enoyl-CoA + FADH2 (R04754, EC 1.3.8.7, 1.3.99.-). Catalysed by acyl-CoA dehydrogenase: G5S34_14665, G5S34_15245; acyl-CoA dehydrogenase: G5S34_19590.
14) trans-Dec-2-enoyl-CoA <=> (S)-Hydroxydecanoyl-CoA. (S)-Hydroxydecanoyl-CoA <=> trans-Dec-2-enoyl-CoA + H2O (R04744, EC 4.2.1.17). Catalysed by enoyl-CoA hydratase: G5S34_04790, G5S34_21200, G5S34_22180.
15) (S)-Hydroxydecanoyl-CoA <=> 3-Oxodecanoyl-CoA. (S)-Hydroxydecanoyl-CoA + NAD+ <=> 3-Oxodecanoyl-CoA + NADH + H+ (R04743, EC 1.1.1.35). Catalysed by 3-hydroxyacyl-CoA dehydrogenase: G5S34_01110.
16) 3-Oxodecanoyl-CoA <=> Octanoyl-CoA + Acetyl-CoA. Octanoyl-CoA + Acetyl-CoA <=> CoA + 3-Oxodecanoyl-CoA (R03778, EC 2.3.1.16). Catalysed by acetyl-CoA acyltransferase: G5S34_01120.
17) Octanoyl-CoA => trans-Oct-2-enoyl-CoA. Octanoyl-CoA + FAD <=> trans-Oct-2-enoyl-CoA + FADH2 (R03777, EC 1.3.8.7, 1.3.99.-). Catalysed by acyl-CoA dehydrogenase: G5S34_14665, G5S34_15245; acyl-CoA dehydrogenase: G5S34_19590.
18) trans-Oct-2-enoyl-CoA <=> (S)-3-Hydroxyoctanoyl-CoA. (S)-3-Hydroxyoctanoyl-CoA <=> trans-Oct-2-enoyl-CoA + H2O (R04746, EC 4.2.1.17). Catalysed by enoyl-CoA hydratase: G5S34_04790, G5S34_21200, G5S34_22180.
19) (S)-3-Hydroxyoctanoyl-CoA <=> 3-Oxooctanoyl-CoA. (S)-3-Hydroxyoctanoyl-CoA + NAD+ <=> 3-Oxooctanoyl-CoA + NADH + H+ (R04745, EC 1.1.1.35). Catalysed by 3-hydroxyacyl-CoA dehydrogenase: G5S34_01110.
20) 3-Oxooctanoyl-CoA <=> Hexanoyl-CoA + Acetyl-CoA. Hexanoyl-CoA + Acetyl-CoA <=> CoA + 3-Oxooctanoyl-CoA (R04747, EC 2.3.1.16). Catalysed by acetyl-CoA acyltransferase: G5S34_01120.
21) Hexanoyl-CoA => trans-Hex-2-enoyl-CoA. Hexanoyl-CoA + FAD <=> trans-Hex-2-enoyl-CoA + FADH2 (R04751, EC 1.3.8.7, 1.3.99.-). Catalysed by acyl-CoA dehydrogenase: G5S34_14665, G5S34_15245; acyl-CoA dehydrogenase: G5S34_19590.
22) trans-Hex-2-enoyl-CoA <=> (S)-Hydroxyhexanoyl-CoA. (S)-Hydroxyhexanoyl-CoA <=> trans-Hex-2-enoyl-CoA + H2O (R04749, EC 4.2.1.17). Catalysed by enoyl-CoA hydratase: G5S34_04790, G5S34_21200, G5S34_22180.
23) (S)-Hydroxyhexanoyl-CoA <=> 3-Oxohexanoyl-CoA. (S)-Hydroxyhexanoyl-CoA + NAD+ <=> 3-Oxohexanoyl-CoA + NADH + H+ (R04748, EC 1.1.1.35). Catalysed by 3-hydroxyacyl-CoA dehydrogenase: G5S34_01110.
24) 3-Oxohexanoyl-CoA <=> Butanoyl-CoA + Acetyl-CoA. Acetyl-CoA + Butanoyl-CoA <=> CoA + 3-Oxohexanoyl-CoA (R01177, EC 2.3.1.16, 2.3.1.9). Catalysed by acetyl-CoA C-acetyltransferase: G5S34_01035, G5S34_18525, G5S34_20850, G5S34_21760; acetyl-CoA acyltransferase: G5S34_01120.
25) Butanoyl-CoA <=> Crotonoyl-CoA. Butanoyl-CoA + FAD <=> FADH2 + Crotonoyl-CoA (R01175, EC 1.3.8.7, 1.3.99.-). Catalysed by acyl-CoA dehydrogenase: G5S34_14665, G5S34_15245; acyl-CoA dehydrogenase: G5S34_19590.
26) Crotonoyl-CoA <=> (S)-3-Hydroxybutanoyl-CoA. (S)-3-Hydroxybutanoyl-CoA <=> Crotonoyl-CoA + H2O (R03026, EC 4.2.1.17). Catalysed by enoyl-CoA hydratase: G5S34_04790, G5S34_21200, G5S34_22180.
27) (S)-3-Hydroxybutanoyl-CoA <=> Acetoacetyl-CoA. (S)-3-Hydroxybutanoyl-CoA + NAD+ <=> Acetoacetyl-CoA + NADH + H+ (R01975, EC 1.1.1.35). Catalysed by 3-hydroxyacyl-CoA dehydrogenase: G5S34_01110.
28) Acetoacetyl-CoA <=> Acetyl-CoA. 2 Acetyl-CoA <=> CoA + Acetoacetyl-CoA (R00238, EC 2.3.1.16, 2.3.1.9). Catalysed by acetyl-CoA C-acetyltransferase: G5S34_01035, G5S34_18525, G5S34_20850, G5S34_21760; acetyl-CoA acyltransferase: G5S34_01120.

Fatty acid biosynthesis, initiation (module M00082, complete in this genome):
1) Acetyl-CoA => Malonyl-CoA. ATP + Acetyl-CoA + HCO3- <=> ADP + Orthophosphate + Malonyl-CoA (R00742, EC 6.4.1.2). Catalysed by acetyl-CoA carboxylase, biotin carboxylase subunit: accC (G5S34_01855); acetyl-CoA carboxylase carboxyl transferase subunit alpha: G5S34_10320; acetyl-CoA carboxylase carboxyl transferase subunit beta: G5S34_18050; acetyl-CoA carboxylase biotin carboxyl carrier protein: G5S34_01860.
2) Malonyl-CoA => Malonyl-[acyl-carrier protein]. Malonyl-CoA + Acyl-carrier protein <=> CoA + Malonyl-[acyl-carrier protein] (R01626, EC 2.3.1.39). Catalysed by [acyl-carrier-protein] S-malonyltransferase: fabD (G5S34_10610), G5S34_14240.
3) From the substrate of step 1: Acetyl-CoA => Acetyl-[acyl-carrier protein]. Reaction R01624. No gene is listed for this step.
4) Acetyl-[acyl-carrier protein] + Malonyl-[acyl-carrier protein] => Acetoacetyl-[acp]. Reaction R04355 (fabF), as in step 1 of module M00083.
* Alternative to steps 3-4: Acetyl-CoA + Malonyl-[acyl-carrier protein] => Acetoacetyl-[acp]. Acetyl-CoA + Malonyl-[acyl-carrier protein] <=> Acetoacetyl-[acp] + CoA + CO2 (R10707, EC 2.3.1.180). Catalysed by 3-oxoacyl-[acyl-carrier-protein] synthase III: G5S34_10605.

Further reactions:
* Hexadecanoic acid => Palmitoyl-CoA. ATP + Hexadecanoic acid + CoA <=> AMP + Palmitoyl-CoA + Diphosphate (R01280, EC 6.2.1.3). Catalysed by long-chain-fatty-acid---CoA ligase: G5S34_13720, G5S34_21070.
* Hexadecanoyl-[acp] => 3-Oxostearoyl-[acp]. Hexadecanoyl-[acp] + Malonyl-[acyl-carrier protein] <=> 3-Oxostearoyl-[acp] + Acyl-carrier protein + CO2 (R07762, EC 2.3.1.179). Catalysed by 3-oxoacyl-[acyl-carrier-protein] synthase II: fabF.
* 3-Oxostearoyl-[acp] => (3R)-3-Hydroxyoctadecanoyl-[acyl-carrier protein]. 3-Oxostearoyl-[acp] + NADPH + H+ <=> (3R)-3-Hydroxyoctadecanoyl-[acyl-carrier protein] + NADP+ (R07763, EC 1.1.1.100). Catalysed by 3-oxoacyl-[acyl-carrier protein] reductase: fabG, G5S34_06485, G5S34_06970, G5S34_07710, G5S34_14685, G5S34_18210, G5S34_20260, G5S34_20835, G5S34_21250, G5S34_23475.
* (3R)-3-Hydroxyoctadecanoyl-[acyl-carrier protein] => (2E)-Octadecenoyl-[acp]. (3R)-3-Hydroxyoctadecanoyl-[acyl-carrier protein] <=> (2E)-Octadecenoyl-[acp] + H2O (R07764, EC 2.3.1.-, 4.2.1.-). Catalysed by 3-hydroxyacyl-[acyl-carrier-protein] dehydratase: fabZ.
* (2E)-Octadecenoyl-[acp] => Octadecanoyl-[acyl-carrier protein]. (2E)-Octadecenoyl-[acp] + NADH + H+ <=> Octadecanoyl-[acyl-carrier protein] + NAD+ (R07765, EC 1.3.1.9). Catalysed by enoyl-[acyl-carrier protein] reductase I: fabI.
* Links Stearoyl-CoA and Oleoyl-CoA. Stearoyl-CoA + 2 Ferrocytochrome b5 + Oxygen + 2 H+ <=> Oleoyl-CoA + 2 Ferricytochrome b5 + 2 H2O (R02222, EC 1.14.19.1). Catalysed by stearoyl-CoA desaturase (Delta-9 desaturase): G5S34_06035.

Modules complete in this genome:
* beta-Oxidation, acyl-CoA synthesis (M00086)
* Fatty acid biosynthesis, initiation (M00082)
* Fatty acid biosynthesis, elongation (M00083)
* beta-Oxidation (M00087)

Related pathways:
* Citrate cycle (TCA cycle)
